Cardiolipin Biosynthesis CL(a-13:0/15:0/21:0/22:0) (SMP0232097)

Organism: Homo sapiens
Category: Metabolite Pathway / Metabolic

Description
Cardiolipin (CL) is an important component of the inner mitochondrial membrane where it constitutes about 20% of the total lipid composition. It is essential for the optimal function of numerous enzymes that are involved in mitochondrial energy metabolism (Wikipedia). Cardiolipin biosynthesis occurs mainly in the mitochondria, but there also exists an alternative synthesis route for CDP-diacylglycerol that takes place in the endoplasmic reticulum. This second route may supplement this pathway. All membrane-localized enzymes are coloured dark green in the image. First, dihydroxyacetone phosphate (or glycerone phosphate) from glycolysis is used by the cytosolic enzyme glycerol-3-phosphate dehydrogenase [NAD(+)] to synthesize sn-glycerol 3-phosphate. Second, the mitochondrial outer membrane enzyme glycerol-3-phosphate acyltransferase esterifies an acyl-group to the sn-1 position of sn-glycerol 3-phosphate to form 1-acyl-sn-glycerol 3-phosphate (lysophosphatidic acid or LPA). Third, the enzyme 1-acyl-sn-glycerol-3-phosphate acyltransferase converts LPA into phosphatidic acid (PA or 1,2-diacyl-sn-glycerol 3-phosphate) by esterifying an acyl-group to the sn-2 position of the glycerol backbone. PA is then transferred to the inner mitochondrial membrane to continue cardiolipin synthesis. Fourth, magnesium-dependent phosphatidate cytidylyltransferase catalyzes the conversion of PA into CDP-diacylglycerol. Fifth, CDP-diacylglycerol--glycerol-3-phosphate 3-phosphatidyltransferase synthesizes phosphatidylglycerophosphate (PGP). Sixth, phosphatidylglycerophosphatase and protein-tyrosine phosphatase dephosphorylates PGP to form phosphatidylglycerol (PG). Last, cardiolipin synthase catalyzes the synthesis of cardiolipin by transferring a phosphatidyl group from a second CDP-diacylglycerol to PG. It requires a divalent metal cation cofactor.

Reactions among these elements
1. Dihydroxyacetone phosphate + NADH => Glycerol 3-phosphate + NAD; catalyst: Glycerol-3-phosphate dehydrogenase [NAD(+)], cytoplasmic (GPD1)
2. Anteisotridecanoyl-CoA + Glycerol 3-phosphate => Coenzyme A + LysoPA(a-13:0/0:0); catalyst: Glycerol-3-phosphate acyltransferase (GPAM)

Proteins
Glycerol-3-phosphate dehydrogenase [NAD(+)], cytoplasmic (GPD1, P21695); 1-Acyl-sn-glycerol-3-phosphate acyltransferase epsilon (AGPAT5, Q9NUQ2); Phosphatidate cytidylyltransferase 2 (CDS2, O95674); CDP-diacylglycerol--glycerol-3-phosphate 3-phosphatidyltransferase, mitochondrial (PGS1, Q32NB8); Phosphatidylglycerophosphatase and protein-tyrosine phosphatase 1 (PTPMT1, Q8WUK0); Cardiolipin synthase (CRLS1, Q9UJA2); Glycerol-3-phosphate acyltransferase

Genes in the diagram
GPAM

Metabolites
Anteisotridecanoyl-CoA; Coenzyme A; Cytidine monophosphate; Cytidine triphosphate; Dihydroxyacetone phosphate; Glycerol 3-phosphate; Hydrogen Ion; LysoPA(a-13:0/0:0); NAD; NADH; Pentadecanoyl-CoA; PG(16:0/16:0); Phosphate; Pyrophosphate; Water

References
PMID 16678169, PMID 21173190, PMID 22409430, PMID 18238778, PMID 16460752, PMID 24549054, PMID 7772607, PMID 14702039, PMID 17974005